One subsystem of 657310.3 (emmamglass/PATHGENN), a genome-scale metabolic model of Enterococcus faecalis: 13 reactions and 10 genes.
The model file names no subsystems; reactions are grouped by the subsystem or pathway that their identifiers have in BiGG, VMH, KEGG or MetaCyc, so a group may be only a fragment of its pathway.
Identifiers like ene:ENT_20030 are KEGG genes, often of other species, which seem to stand in for this genome's matching genes.

- (2R)-3-hydroxy-2-methylpropanoate + NAD <-> (2S)-2-methyl-3-oxopropanoate + NADH + H+ in the cytosol. 3-Hydroxy-2-methylpropanoate:NAD+ oxidoreductase (EC 1.1.1.31, 1.1.1.35), encoded by ene:ENT_20030 or agg:C1N71_08175 or efa:EF2889.
- 3-Oxo-2-methylpropanoate + H2O + NAD <-> Methylmalonate + NADH + 2 H+ in the cytosol. (S)-Methylmalonate semialdehyde:NAD+ oxidoreductase (EC 1.2.1.3), encoded by ene:ENT_03190.
- 2-Oxoglutarate + L-Valine <-> L-Glutamate + 3-Methyl-2-oxobutanoate in the cytosol. Valine Transaminase (EC 2.6.1.42, 2.6.1.6), encoded by efi:OG1RF_11504.
- L-Isoleucine + 2-Oxoglutarate <-> L-Glutamate + 3MOP in the cytosol. Isoleucine Transaminase (EC 2.6.1.42), encoded by efi:OG1RF_11504.
- L-Leucine + 2-Oxoglutarate <-> L-Glutamate + 4MOP in the cytosol. BRANCHED-CHAINAMINOTRANSFERLEU-RXN (EC 2.6.1.42, 2.6.1.6, 2.6.1.67), encoded by efi:OG1RF_11504.
- 4MOP + TPP + H+ <-> 3-Methyl-1-hydroxybutyl-TPP + CO2 in the cytosol. 3-methyl-2-oxobutanoate dehydrogenase, 4-Methyl-2-oxopentanoate transforming (EC 1.2.4.4), encoded by efa:EF1659 or ene:ENT_10640 or vbs:EGM51_15505.
- 3MOP + TPP + H+ <-> 2-Methyl-1-hydroxybutyl-TPP + CO2 in the cytosol. 3-methyl-2-oxobutanoate dehydrogenase, 3-Methyl-2-oxopentanoate transforming (EC 1.2.4.4), encoded by efa:EF1659 or ene:ENT_10640 or vbs:EGM51_15505.
- TPP + H+ + 3-Methyl-2-oxobutanoate <-> CO2 + 2-Methyl-1-hydroxypropyl-TPP in the cytosol. 3-methyl-2-oxobutanoate dehydrogenase (EC 1.2.4.4), encoded by efa:EF1659 or ene:ENT_10640 or vbs:EGM51_15505.
- 2-Methyl-1-hydroxypropyl-TPP + Lipoamide <-> TPP + S-(2-Methylpropionyl)-dihydrolipoamide in the cytosol. 3-methyl-2-oxobutanoate dehydrogenase, 2-Methyl-1-hydroxypropyl-ThPP transforming (EC 1.2.4.4), encoded by efa:EF1659 or ene:ENT_10640 or vbs:EGM51_15505.
- S-(2-Methylpropionyl)-dihydrolipoamide + CoA <-> Isobutyryl-CoA + Dihydrolipoamide in the cytosol. Dihydrolipoyllysine-Residue (2-Methylpropanoyl)Transferase, Isobutyryl-Coa Forming (EC 2.3.1.168), encoded by ene:ENT_10610.
- Methacrylyl-CoA + H2O <-> (S)-3-Hydroxyisobutyryl-CoA in the cytosol. (S)-3-Hydroxyisobutyryl-CoA hydro-lyase (EC 4.2.1.17), encoded by dex:HWD60_13890.
- Dimethylacryloyl-CoA + H2O <-> 3-Hydroxyisovaleryl-CoA in the cytosol. Enoyl-Coa Hydratase, 3-Hydroxyisovaleryl-Coa Forming (EC 4.2.1.17), encoded by dex:HWD60_13890.
- 2-methyl-3-hydroxy-butyryl-CoA <-> Tiglyl-CoA + H2O in the cytosol. Unsaturated Acyl-Coa Hydratase (EC 4.2.1.17), encoded by dex:HWD60_13890.

Subsystem: Valine, leucine and isoleucine degradation